Folate biosynthesis in Lacticaseibacillus rhamnosus
Subsystem of Lactobacillus rhamnosus strain 708_LRHA (Tjmoutinho/Lactobacillus), a genome-scale metabolic model of Lacticaseibacillus rhamnosus. It holds 4 reactions and 2 genes.
The model file names no subsystems; reactions are grouped by the subsystem or pathway that their identifiers have in BiGG, VMH, KEGG or MetaCyc, so a group may be only a fragment of its pathway.

- NADH + H+ + Dihydrobiopterin ⇌ NAD + Tetrahydrobiopterin in the cytosol. 5,6,7,8-tetrahydrobiopterin:NAD+ oxidoreductase (EC 1.5.1.34, 1.6.99.7), encoded by 47715__SBML_DOTnSBML_DOT__peg_._1727.
- NADPH + H+ + Dihydrobiopterin ⇌ NADP + Tetrahydrobiopterin in the cytosol. 5,6,7,8-tetrahydrobiopterin:NADP+ oxidoreductase (EC 1.5.1.34), encoded by 47715__SBML_DOTnSBML_DOT__peg_._1727.
- ATP + L-Glutamate + Dihydropteroate → ADP + Phosphate + H+ + Dihydrofolate in the cytosol. 7,8-dihydropteroate:L-glutamate ligase (ADP-forming) (EC 6.3.2.12, 6.3.2.17), encoded by 47715__SBML_DOTnSBML_DOT__peg_._2051 and 47715__SBML_DOTnSBML_DOT__peg_._2051.
- ATP + L-Glutamate + Tetrahydrofolate → ADP + Phosphate + H+ + THF-L-glutamate in the cytosol. Tetrahydrofolate:L-glutamate gamma-ligase (ADP-forming) (EC 6.3.2.17), encoded by 47715__SBML_DOTnSBML_DOT__peg_._2051 and 47715__SBML_DOTnSBML_DOT__peg_._2051.